One subsystem of blankName (QuantitativeBiology/ai-hackathon-humangem), a genome-scale metabolic model of Homo sapiens: 109 reactions and 136 genes.

1. ADP phosphohydrolase, EC 3.6.1.5, 3.6.1.6
   ADP + H2O => AMP + H+ + Pi  (cytosol)
   Genes: ENTPD2 or ENTPD1 or ENTPD3 or CANT1 or ENTPD5 or ENTPD8 or ENTPD4 or ENTPD6
   Evidence: PMID 11278936

2. ATP diphosphate-lyase (cyclizing, EC 4.6.1.1, 4.6.1.2
   ATP => cAMP + PPi  (cytosol)
   Genes: (GUCY1B1 and GUCY1A1) or GUCY2C or ADCY2 or GUCY2F or ADCY7 or ADCY4 or GUCY2D or ADCY3 or ADCY10 or GUCY1A2 or ADCY8 or NPR2 or ADCY9 or ADCY1 or NPR1 or ADCY5 or ADCY6
   Evidence: PMID 10966920, 15659711

3. adenosine 3',5'-phosphate 5'-nucleotidohydrolase, EC 3.1.4.17
   cAMP + H2O => AMP + H+  (cytosol)
   Genes: PDE4A or PDE8A or PDE6C or PDE4C or PDE10A or PDE8B or PDE4D or PDE1A or PDE1B or PDE11A or PDE6A or PDE6B or PDE5A or PDE6H or PDE3B or PDE1C or PDE9A or PDE7B or PDE3A or PDE4B or PDE6G or PDE2A or PDE7A
   Evidence: PMID 10441464, 11368177, 14604994, 17324123, 3007144

4. ATP:AMP phosphotransferase, EC 2.7.4.3
   2 ADP <=> AMP + ATP  (cytosol)
   Genes: AK2 or AK6 or AK1 or AK7 or AK3 or AK5 or AK9 or AK4 or AK8 or TAF9
   Evidence: PMID 16798851, 1969292, 211388, 6182143, 6244157

5. ATP:AMP phosphotransferase, EC 2.7.4.3
   2 ADP <=> AMP + ATP  (mitochondria)
   Genes: AK2 or AK6 or AK1 or AK7 or AK3 or AK5 or AK9 or AK4 or AK8 or TAF9
   Evidence: PMID 16798851, 1969292, 211388, 6182143, 6244157

6. adenosine 5'-monophosphate phosphohydrolase, EC 3.1.3.5
   AMP + H2O => adenosine + Pi  (cytosol)
   Genes: ACP3 or NT5C2 or NT5C1A or NT5C3A or NT5C or NT5E or NT5C3B or RBAK or NT5C1B or NT5M
   Evidence: PMID 1550832

7. ATP:adenosine 5'-phosphotransferase, EC 2.7.1.20, 2.7.1.74
   adenosine + ATP => ADP + AMP + H+  (cytosol)
   Genes: ADK or DCK
   Evidence: PMID 132087, 3030413, 6315069

8. Adenosine aminohydrolase, EC 3.5.4.4
   adenosine + H2O => inosine + NH3  (cytosol)
   Genes: ADA2 or ADA
   Evidence: PMID 15016824

9. inosine:phosphate alpha-D-ribosyltransferase, EC 2.4.2.1
   inosine + Pi <=> hypoxanthine + ribose-1-phosphate  (cytosol)
   Genes: PNP
   Evidence: PMID 2301, 37803

10. IMP:diphosphate phospho-D-ribosyltransferase, EC 2.4.2.8
   hypoxanthine + PRPP => IMP + PPi  (cytosol)
   Genes: HPRT1
   Evidence: PMID 16861950

11. IMP 1,2-hydrolase (decyclizing), EC 3.5.4.10
   FAICAR <=> H2O + IMP  (cytosol)
   Genes: ATIC
   Evidence: PMID 8567683, 9332377

12. IMP:NAD+ oxidoreductase, EC 1.1.1.205
   H2O + IMP + NAD+ => H+ + NADH + xanthosine-5-phosphate  (cytosol)
   Genes: IMPDH1 or IMPDH2
   Evidence: PMID 4371273

13. Xanthosine-5'-phosphate:L-glutamine amido-ligase (AMP-forming), EC 6.3.5.2
   ATP + glutamine + H2O + xanthosine-5-phosphate => AMP + glutamate + GMP + 2 H+ + PPi  (cytosol)
   Genes: GMPS
   Evidence: PMID 3436958, 6260205, 8089153

14. ATP:GMP phosphotransferase, EC 2.7.4.8
   ADP + GDP <=> ATP + GMP  (cytosol)
   Genes: GUK1
   Evidence: PMID 8663313

15. inosine-5'-phosphate:NADP+ oxidoreductase (aminating), EC 1.7.1.7
   GMP + H+ + NADPH => IMP + NADP+ + NH3  (cytosol)
   Genes: GMPR2 or GMPR
   Evidence: PMID 12009299, 12669231

16. IMP:L-aspartate ligase (GDP-forming), EC 6.3.4.4
   aspartate + GTP + IMP => adenylosuccinate + GDP + 2 H+ + Pi  (cytosol)
   Genes: ADSS2 or ADSS1
   Evidence: PMID 1592113

17. N6-(1,2-dicarboxyethyl)AMP AMP-lyase (fumarate-forming), EC 4.3.2.2
   AMP + fumarate <=> adenylosuccinate  (cytosol)
   Genes: TNRC6B or ADSL
   Evidence: PMID 1872474

18. inosine 5'-monophosphate phosphohydrolase, EC 3.1.3.5
   H2O + IMP => inosine + Pi  (cytosol)
   Genes: ACP3 or NT5C2 or NT5C1A or NT5C3A or NT5C or NT5E or NT5C3B or RBAK or NT5C1B or NT5M
   Evidence: PMID 11690631, 7999131

19. Insosine Kinase
   ATP + inosine => ADP + H+ + IMP  (cytosol)

20. guanosine 5'-monophosphate phosphohydrolase, EC 3.1.3.5
   GMP + H2O => guanosine + Pi  (cytosol)
   Genes: ACP3 or NT5C2 or NT5C1A or NT5C3A or NT5C or NT5E or NT5C3B or RBAK or NT5C1B or NT5M
   Evidence: PMID 10899995

21. guanosine:phosphate alpha-D-ribosyltransferase, EC 2.4.2.15, 2.4.2.1
   guanosine + Pi <=> guanine + ribose-1-phosphate  (cytosol)
   Genes: PNP
   Evidence: PMID 2301, 37803

22. GMP:diphosphate 5-phospho-alpha-D-ribosyltransferase, EC 2.4.2.8
   guanine + PRPP => GMP + PPi  (cytosol)
   Genes: HPRT1
   Evidence: PMID 15178494, 17081813, 7402756

23. Guanine aminohydrolase, EC 3.5.4.3
   guanine + H2O => NH3 + xanthine  (cytosol)
   Genes: GDA
   Evidence: PMID 10348987, 14342518, 16742482, 4821397, 4822729, 950009

24. xanthine:NAD+ oxidoreductase, EC 1.17.1.4
   H2O + NAD+ + xanthine => H+ + NADH + urate  (cytosol)
   Genes: XDH
   Evidence: PMID 11246119, 12632927

25. MAR06602, EC 1.11.1.7
   H2O2 + urate <=> alloxan + 2 H+ + urea  (cytosol)
   Genes: PRDX6 or EPX or PXDN or LPO
   Evidence: PMID 10600166

26. MAR06605
   H2O + urate radical <=> hydroxide + urate  (cytosol)
   Evidence: PMID 8325534

27. MAR06606
   ascorbate + urate radical <=> monodehydroascorbate + urate  (cytosol)
   Evidence: PMID 8325534

28. MAR06607
   H2O + urate radical <=> hydroxyl radical + urate  (cytosol)

29. urate:oxygen oxidoreductase, EC 1.7.3.3
   H2O + O2 + urate <=> 5-hydroxyisourate + H2O2  (cytosol)

30. MAR06610
   5-hydroxyisourate + H2O => allantoin + CO2  (cytosol)
   Evidence: PMID 8248161, 11342423

31. (S)-allantoin amidohydrolase, EC 3.5.2.5
   allantoin + H2O <=> allantoate + H+  (cytosol)
   Evidence: PMID 11342423, 8248161

32. Allantoate amidinohydrolase, EC 3.5.3.4
   allantoate + H2O => urea + ureidoglycolate  (cytosol)
   Genes: ALLC

33. MAR03167, EC 2.5.1.18
   urate => H+ + urate radical  (cytosol)
   Evidence: PMID 8325534

34. Xanthine:oxygen oxidoreductase, EC 1.17.3.2
   H2O + O2 + xanthine => H2O2 + urate  (cytosol)
   Genes: XDH
   Evidence: PMID 16087479, 1643670, 16756494, 18600557, 8343533

35. xanthosine:orthophosphate ribosyltransferase, EC 2.4.2.1
   Pi + xanthosine <=> ribose-1-phosphate + xanthine  (cytosol)
   Genes: PNP
   Evidence: PMID 2301, 37803

36. XMP:pyrophosphate phosphoribosyltransferase, EC 2.4.2.22
   PRPP + xanthine => PPi + xanthosine-5-phosphate  (cytosol)
   Genes: HPRT1

37. Xanthosine-5'-phosphate:ammonia ligase (AMP-forming), EC 6.3.4.1
   ATP + NH3 + xanthosine-5-phosphate => AMP + GMP + H+ + PPi  (cytosol)
   Genes: GMPS
   Evidence: PMID 6260205, 6698284, 7559506, 7706277, 8089153

38. xanthosine 5'-phosphate phosphohydrolase, EC 3.1.3.5
   H2O + xanthosine-5-phosphate => Pi + xanthosine  (cytosol)
   Genes: ACP3 or NT5C2 or NT5C1A or NT5C3A or NT5C or NT5E or NT5C3B or RBAK or NT5C1B or NT5M
   Evidence: PMID 11690631, 17405878, 6284244, 7999131

39. Deoxyguanosine:orthophosphate ribosyltransferase, EC 2.4.2.1, 2.4.2.4
   2-deoxy-D-ribose-1-phosphate + guanine <=> deoxyguanosine + Pi  (cytosol)
   Genes: PNP
   Evidence: PMID 2301, 37803

40. ATP:deoxyguanosine 5'-phosphotransferase, EC 2.7.1.113
   ATP + deoxyguanosine => ADP + dGMP + H+  (cytosol)
   Genes: DGUOK
   Evidence: PMID 15748706

41. 2'-deoxyguanosine 5'-monophosphate phosphohydrolase, EC 3.1.3.5
   dGMP + H2O => deoxyguanosine + Pi  (cytosol)
   Genes: ACP3 or NT5C2 or NT5C1A or NT5C3A or NT5C or NT5E or NT5C3B or RBAK or NT5C1B or NT5M
   Evidence: PMID 11690631, 17405878, 6284244, 7999131

42. ATP:dGMP phosphotransferase, EC 2.7.4.8
   ADP + dGDP <=> ATP + dGMP  (cytosol)
   Genes: GUK1
   Evidence: PMID 164875, 211390, 3024975, 4307347, 5552394

43. hypoxanthine:NAD+ oxidoreductase, EC 1.17.1.4
   H2O + hypoxanthine + NAD+ => H+ + NADH + xanthine  (cytosol)
   Genes: XDH
   Evidence: PMID 2713424, 8248161

44. Hypoxanthine:oxygen oxidoreductase, EC 1.17.3.2
   H2O + hypoxanthine + O2 => H2O2 + xanthine  (cytosol)
   Genes: XDH
   Evidence: PMID 11993848, 1643670, 3010873, 8343533

45. Deoxyinosine:orthophosphate ribosyltransferase, EC 2.4.2.1, 2.4.2.4
   2-deoxy-D-ribose-1-phosphate + hypoxanthine <=> deoxyinosine + Pi  (cytosol)
   Genes: PNP
   Evidence: PMID 2301, 37803

46. Adenosine Kinase
   adenosine + GTP => AMP + GDP + H+  (cytosol)
   Evidence: PMID 16816105, 17403938

47. Adenosine Kinase
   adenosine + dGTP => AMP + dGDP + H+  (cytosol)
   Evidence: PMID 16816105, 17403938

48. dGTP:pyruvate 2-O-phosphotransferase, EC 2.7.1.40
   dGDP + H+ + PEP => dGTP + pyruvate  (cytosol)
   Genes: PKM or PKLR
   Evidence: PMID 1009117, 7154942

49. ATP:dGDP phosphotransferase, EC 2.7.4.6
   ADP + dGTP <=> ATP + dGDP  (cytosol)
   Genes: NME3 or NME4 or NME7 or NME6 or NME1 or NME2
   Evidence: PMID 11768308, 2546816, 2832402

50. adenosine 5'-monophosphate phosphohydrolase, EC 3.1.3.5
   AMP + H2O => adenosine + Pi  (extracellular)
   Genes: ACP3 or NT5C2 or NT5C1A or NT5C3A or NT5C or NT5E or NT5C3B or RBAK or NT5C1B or NT5M
   Evidence: PMID 1550832

51. Adenosine aminohydrolase, EC 3.5.4.4
   adenosine + H2O => inosine + NH3  (extracellular)
   Genes: ADA2 or ADA
   Evidence: PMID 15016824

52. adenosine 5'-monophosphate phosphohydrolase, EC 3.1.3.5
   AMP + H2O => adenosine + Pi  (mitochondria)
   Genes: ACP3 or NT5C2 or NT5C1A or NT5C3A or NT5C or NT5E or NT5C3B or RBAK or NT5C1B or NT5M
   Evidence: PMID 1550832

53. GTP diphosphate-lyase (cyclizing, EC 4.6.1.1, 4.6.1.2
   GTP => cGMP + PPi  (cytosol)
   Genes: (GUCY1B1 and GUCY1A1) or GUCY2C or ADCY2 or GUCY2F or ADCY7 or ADCY4 or GUCY2D or ADCY3 or ADCY10 or GUCY1A2 or ADCY8 or NPR2 or ADCY9 or ADCY1 or NPR1 or ADCY5 or ADCY6
   Evidence: PMID 11952099

54. Guanosine 3',5'-cyclic phosphate 5'-nucleotidohydrolase, EC 3.1.4.17, 3.1.4.35
   cGMP + H2O => GMP + H+  (cytosol)
   Genes: PDE4A or PDE8A or PDE6C or PDE4C or PDE10A or PDE8B or PDE4D or PDE1A or PDE1B or PDE11A or PDE6A or PDE6B or PDE5A or PDE6H or PDE3B or PDE1C or PDE9A or PDE7B or PDE3A or PDE4B or PDE6G or PDE2A or PDE7A
   Evidence: PMID 14604994

55. AMP aminohydrolase, EC 3.5.4.17, 3.5.4.6
   AMP + H2O => IMP + NH3  (cytosol)
   Genes: AMPD2 or AMPD1 or AMPD3
   Evidence: PMID 12482028, 7034783

56. AMP:diphosphate phospho-D-ribosyltransferase, EC 2.4.2.7
   adenine + PRPP => AMP + PPi  (cytosol)
   Genes: APRT
   Evidence: PMID 6778226, 692402

57. AMP:diphosphate phospho-D-ribosyltransferase, EC 2.4.2.7
   adenine + PRPP => AMP + PPi  (extracellular)
   Genes: APRT
   Evidence: PMID 6778226, 692402

58. GDP phosphohydrolase, EC 3.6.1.5, 3.6.1.6, 3.6.1.42
   GDP + H2O => GMP + H+ + Pi  (extracellular)
   Genes: ENTPD2 or ENTPD1 or ENTPD3 or CANT1 or ENTPD5 or ENTPD8 or ENTPD4 or ENTPD6
   Evidence: PMID 8529670

59. guanosine 5'-monophosphate phosphohydrolase, EC 3.1.3.5
   GMP + H2O => guanosine + Pi  (extracellular)
   Genes: ACP3 or NT5C2 or NT5C1A or NT5C3A or NT5C or NT5E or NT5C3B or RBAK or NT5C1B or NT5M
   Evidence: PMID 10899995

60. ATP:GMP phosphotransferase, EC 2.7.4.8
   ADP + GDP <=> ATP + GMP  (mitochondria)
   Genes: GUK1
   Evidence: PMID 8663313

61. ATP:guanosine 5'-phosphotransferase, EC 2.7.1.73
   ADP + GMP + H+ => ATP + guanosine  (mitochondria)

62. GTP diphosphohydrolase (diphosphate-forming), EC 3.6.1.19, 3.6.1.8
   GTP + H2O => GMP + H+ + PPi  (cytosol)
   Genes: ITPA
   Evidence: PMID 11278832, 4310599

63. GTP:pyruvate 2-O-phosphotransferase, EC 2.7.1.40
   GDP + H+ + PEP => GTP + pyruvate  (cytosol)
   Genes: PKM or PKLR
   Evidence: PMID 1009117, 7154942

64. ITP phosphohydrolase, EC 3.6.1.5
   H2O + ITP => H+ + IDP + Pi  (extracellular)
   Genes: ENTPD1 or ENTPD3 or ENTPD8
   Evidence: PMID 15652174, 16752921, 17095758

65. 5-phosphoribosylamine:diphosphate phospho-alpha-D-ribosyltransferase (glutamate-amidating), EC 2.4.2.14
   glutamine + H2O + PRPP => 5-phosphoribosylamine + glutamate + PPi  (cytosol)
   Genes: PPAT
   Evidence: PMID 447621, 8380692

66. 5-Phospho-D-ribosylamine:glycine ligase (ADP-forming), EC 6.3.4.13
   5-phosphoribosylamine + ATP + glycine => ADP + GAR + H+ + Pi  (cytosol)
   Genes: GART
   Evidence: PMID 8299947

67. ITP:D-glucose 6-phosphotransferase, EC 2.7.1.1
   glucose + ITP => glucose-6-phosphate + H+ + IDP  (cytosol)
   Genes: HKDC1 or HK1 or HK2 or HK3
   Evidence: PMID 16906315, 7061426, 7150652, 8717435

68. ATP:IDP phosphotransferase, EC 2.7.4.6
   ADP + ITP <=> ATP + IDP  (cytosol)
   Genes: NME3 or NME4 or NME7 or NME6 or NME1 or NME2
   Evidence: PMID 11768308

69. ITP:D-fructose 6-phosphotransferase, EC 2.7.1.1
   fructose + ITP => fructose-6-phosphate + H+ + IDP  (cytosol)
   Genes: HKDC1 or HK1 or HK2 or HK3
   Evidence: PMID 16906315, 7061426, 7150652, 8717435

70. ITP:D-mannose 6-phosphotransferase, EC 2.7.1.1
   ITP + mannose => H+ + IDP + mannose-6-phosphate  (cytosol)
   Genes: HKDC1 or HK1 or HK2 or HK3
   Evidence: PMID 16906315, 7061426, 7150652, 8717435

71. ITP:D-glucosamine 6-phosphotransferase, EC 2.7.1.1
   glucosamine + ITP => glucosamine-6-phosphate + H+ + IDP  (cytosol)
   Genes: HKDC1 or HK1 or HK2 or HK3
   Evidence: PMID 16906315, 7061426, 7150652, 8717435

72. 2'-deoxyadenosine 5'-triphosphate:oxydized-thioredoxin 2'-oxidoreductase, EC 1.17.4.1
   ATP + thioredoxin => dATP + H2O + oxidized thioredoxin  (cytosol)
   Genes: (RRM2B and TXN2 and RRM1 and RRM2) or (RRM2B and TXN and RRM1 and RRM2)
   Evidence: PMID 6121703, 8074691

73. dATP:D-glucose 6-phosphotransferase, EC 2.7.1.1
   dATP + glucose => dADP + glucose-6-phosphate + H+  (cytosol)
   Genes: HKDC1 or HK1 or HK2 or HK3
   Evidence: PMID 16906315, 7061426, 7150652, 8717435

74. dATP:pyruvate 2-O-phosphotransferase, EC 2.7.1.40
   dADP + H+ + PEP => dATP + pyruvate  (cytosol)
   Genes: PKM or PKLR
   Evidence: PMID 1009117, 7154942

75. dATP:D-fructose 6-phosphotransferase, EC 2.7.1.1
   dATP + fructose => dADP + fructose-6-phosphate + H+  (cytosol)
   Genes: HKDC1 or HK1 or HK2 or HK3
   Evidence: PMID 16906315, 7061426, 7150652, 8717435

76. ATP:dAMP phosphotransferase, EC 2.7.4.11, 2.7.4.3
   ADP + dADP <=> ATP + dAMP  (cytosol)
   Genes: AK2 or ACADVL or AK6 or ACOX3 or AK1 or ACADM or AK7 or AK3 or ACAD8 or AK5 or AK9 or AK4 or AK8 or ACAD9
   Evidence: PMID 11768308

77. 2'-deoxyadenosine 5'-monophosphate phosphohydrolase, EC 3.1.3.5
   dAMP + H2O => deoxyadenosine + Pi  (cytosol)
   Genes: ACP3 or NT5C2 or NT5C1A or NT5C3A or NT5C or NT5E or NT5C3B or RBAK or NT5C1B or NT5M
   Evidence: PMID 11690631, 17405878, 6284244, 7999131

78. deoxyadenosine aminohydrolase, EC 3.5.4.4
   deoxyadenosine + H2O => deoxyinosine + NH3  (cytosol)
   Genes: ADA2 or ADA
   Evidence: PMID 12381379, 4625871, 9388

79. Deoxyadenosine:orthophosphate ribosyltransferase, EC 2.4.2.1, 2.4.2.4
   2-deoxy-D-ribose-1-phosphate + adenine <=> deoxyadenosine + Pi  (cytosol)
   Genes: PNP
   Evidence: PMID 2301, 37803

80. ATP:dADP phosphotransferase, EC 2.7.4.6
   ADP + dATP <=> ATP + dADP  (cytosol)
   Genes: NME3 or NME4 or NME7 or NME6 or NME1 or NME2
   Evidence: PMID 11768308

81. dATP:D-mannose 6-phosphotransferase, EC 2.7.1.1
   dATP + mannose => dADP + H+ + mannose-6-phosphate  (cytosol)
   Genes: HKDC1 or HK1 or HK2 or HK3
   Evidence: PMID 16906315, 7061426, 7150652, 8717435

82. dATP:D-glucosamine 6-phosphotransferase, EC 2.7.1.1
   dATP + glucosamine => dADP + glucosamine-6-phosphate + H+  (cytosol)
   Genes: HKDC1 or HK1 or HK2 or HK3
   Evidence: PMID 16906315, 7061426, 7150652, 8717435

83. 2'-deoxyadenosine 5'-diphosphate:oxidized-thioredoxin 2'-oxidoreductase, EC 1.17.4.1
   ADP + thioredoxin => dADP + H2O + oxidized thioredoxin  (cytosol)
   Genes: (RRM2B and TXN2 and RRM1 and RRM2) or (RRM2B and TXN and RRM1 and RRM2)
   Evidence: PMID 6121703, 8074691

84. 2'-deoxyguanosine 5'-triphosphate:oxydized-thioredoxin 2'-oxidoreductase, EC 1.17.4.1
   GTP + thioredoxin => dGTP + H2O + oxidized thioredoxin  (cytosol)
   Genes: (RRM2B and TXN2 and RRM1 and RRM2) or (RRM2B and TXN and RRM1 and RRM2)
   Evidence: PMID 6121703, 8074691

85. 2'-deoxyguanosine 5'-diphosphate:oxidized-thioredoxin 2'-oxidoreductase, EC 1.17.4.1
   GDP + thioredoxin => dGDP + H2O + oxidized thioredoxin  (cytosol)
   Genes: (RRM2B and TXN2 and RRM1 and RRM2) or (RRM2B and TXN and RRM1 and RRM2)
   Evidence: PMID 6121703, 8074691

86. 2'-deoxyuridine 5'-triphosphate:oxydized-thioredoxin 2'-oxidoreductase, EC 1.17.4.1
   CTP + thioredoxin => dCTP + H2O + oxidized thioredoxin  (cytosol)
   Genes: (RRM2B and TXN2 and RRM1 and RRM2) or (RRM2B and TXN and RRM1 and RRM2)
   Evidence: PMID 6121703, 8074691

87. 2'-deoxyuridine 5'-triphosphate:oxydized-thioredoxin 2'-oxidoreductase, EC 1.17.4.1
   thioredoxin + UTP => dUTP + H2O + oxidized thioredoxin  (cytosol)
   Genes: (RRM2B and TXN2 and RRM1 and RRM2) or (RRM2B and TXN and RRM1 and RRM2)
   Evidence: PMID 6121703, 8074691

88. 2'-deoxycytidine diphosphate:oxidized-thioredoxin 2'-oxidoreductase, EC 1.17.4.1
   CDP + thioredoxin => dCDP + H2O + oxidized thioredoxin  (cytosol)
   Genes: (RRM2B and TXN2 and RRM1 and RRM2) or (RRM2B and TXN and RRM1 and RRM2)
   Evidence: PMID 6121703, 8074691

89. 2'-deoxyuridine 5'-diphosphate:oxidized-thioredoxin 2'-oxidoreductase, EC 1.17.4.1
   thioredoxin + UDP => dUDP + H2O + oxidized thioredoxin  (cytosol)
   Genes: (RRM2B and TXN2 and RRM1 and RRM2) or (RRM2B and TXN and RRM1 and RRM2)
   Evidence: PMID 6121703, 8074691

90. 1-(5-phospho-D-ribosyl)-5-amino-4-imidazolecarboxylate carboxy-lyase, EC 4.1.1.21
   5-phosphoribosyl-4-carboxy-5-aminoimidazole + H+ <=> AIR + CO2  (cytosol)
   Genes: PAICS
   Evidence: PMID 4772278

91. 5'-Phosphoribosylformylglycinamide:L-glutamine amido-ligase (ADP-forming), EC 6.3.5.3
   ATP + glutamine + H2O + N-formyl-GAR => 5-phosphoribosylformylglycinamidine + ADP + glutamate + H+ + Pi  (cytosol)
   Genes: PFAS
   Evidence: PMID 6722784

92. 2-(Formamido)-N1-(5-phosphoribosyl)acetamidine cyclo-ligase (ADP-forming), EC 6.3.3.1
   5-phosphoribosylformylglycinamidine + ATP => ADP + AIR + 2 H+ + Pi  (cytosol)
   Genes: GART
   Evidence: PMID 4084560

93. 1-(5-Phosphoribosyl)-5-amino-4-carboxyimidazole:L-aspartate ligase (ADP-forming), EC 6.3.2.6
   5-phosphoribosyl-4-carboxy-5-aminoimidazole + aspartate + ATP => ADP + H+ + Pi + SAICAR  (cytosol)
   Genes: PAICS
   Evidence: PMID 17224163

94. 1-(5'-Phosphoribosyl)-5-amino-4-(N-succinocarboxamide)-imidazole AMP-lyase, EC 4.3.2.2
   AICAR + fumarate <=> SAICAR  (cytosol)
   Genes: TNRC6B or ADSL
   Evidence: PMID 1872474

95. 10-Formyltetrahydrofolate:5'-phosphoribosyl-5-amino-4-imidazolecarboxamide formyltransferase, EC 2.1.2.3
   10-formyl-THF + AICAR <=> FAICAR + THF  (cytosol)
   Genes: ATIC
   Evidence: PMID 11381136

96. GTP:uridine 5'-phosphotransferase, EC 2.7.1.48
   GTP + uridine => GDP + H+ + UMP  (cytosol)
   Genes: UCK1 or UCK2 or UCKL1

97. MAR06603, EC 1.11.1.7
   H2O2 + urate <=> alloxan + 2 H+ + urea  (extracellular)
   Genes: PRDX6 or EPX or PXDN or LPO
   Evidence: PMID 10600166

98. ADP-ribose ribophosphohydrolase, EC 3.6.1.13, 3.6.1.53
   ADP-ribose + H2O => AMP + 2 H+ + ribose-5-phosphate  (cytosol)
   Genes: NUDT5 or ADPRM or NUDT9

99. Hypoxanthine:oxygen oxidoreductase, EC 1.17.3.2
   FAD + H2O + hypoxanthine => FADH2 + xanthine  (peroxisome)
   Genes: XDH

100. xanthine:NAD+ oxidoreductase, EC 1.17.1.4
   H2O + NAD+ + xanthine => H+ + NADH + urate  (peroxisome)
   Genes: XDH
   Evidence: PMID 11246119, 12632927

101. Xanthine:oxygen oxidoreductase, EC 1.17.3.2
   FAD + H2O + xanthine => FADH2 + urate  (peroxisome)
   Genes: XDH
   Evidence: PMID 16087479, 1643670, 16756494, 18600557, 8343533

102. Adenine aminohydrolase
   adenine + H2O => hypoxanthine + NH3  (cytosol)

103. ATP:GDP phosphotransferase, EC 2.7.4.6
   ADP + GTP <=> ATP + GDP  (cytosol)
   Genes: NME3 or NME4 or NME7 or NME6 or NME1 or NME2
   Evidence: PMID 11768308

104. ATP:GDP phosphotransferase, EC 2.7.4.6
   ADP + GTP <=> ATP + GDP  (mitochondria)
   Genes: NME3 or NME4 or NME7 or NME6 or NME1 or NME2
   Evidence: PMID 11768308

105. ATP:dADP phosphotransferase, EC 2.7.4.6
   ADP + dATP => ATP + dADP  (mitochondria)
   Genes: NME3 or NME4 or NME7 or NME6 or NME1 or NME2
   Evidence: PMID 11768308

106. ATP:dGDP phosphotransferase, EC 2.7.4.6
   ADP + dGTP => ATP + dGDP  (mitochondria)
   Genes: NME3 or NME4 or NME7 or NME6 or NME1 or NME2
   Evidence: PMID 11768308, 2546816, 2832402

107. 3'-Nucleotidase (AMP), Lysosomal, EC 3.1.3.2
   H2O + 3-Adenosine Monophosphate => adenosine + Pi  (lysosome)
   Genes: ACP3 or ACP5 or ACP2 or ACP6

108. Peroxidase, EC 1.11.1.7
   H2O2 + urate <=> 2 H+ + urea + alloxan  (nucleus)
   Genes: MPO
   Evidence: PMID 10600166

109. 5-hydroxy-2-oxo-4-ureido-2,5-dihydro-1H-imidazole-5-carboxylate carboxy-lyase [(S)-allantoin-forming], EC 4.1.1.97
   H+ + 5-Hydroxy-2-oxo-4-ureido-2,5-dihydro-1H-imidazole-5-carboxylate => allantoin + CO2  (cytosol)
   Genes: URAD
   Evidence: PMID 16462750

Genes: ENTPD2, ENTPD1, ENTPD3, CANT1, ENTPD5, ENTPD8, ENTPD4, ENTPD6, GUCY1B1, GUCY1A1, GUCY2C, ADCY2, GUCY2F, ADCY7, ADCY4, GUCY2D, ADCY3, ADCY10, GUCY1A2, ADCY8, NPR2, ADCY9, ADCY1, NPR1, ADCY5, ADCY6, AK2, AK6, AK1, AK7, AK3, AK5, AK9, AK4, AK8, TAF9, ACP3, NT5C2, NT5C1A, NT5C3A, NT5C, NT5E, NT5C3B, RBAK, NT5C1B, NT5M, ADK, DCK, PDE4A, PDE8A, PDE6C, PDE4C, PDE10A, PDE8B, PDE4D, PDE1A, PDE1B, PDE11A, PDE6A, PDE6B, PDE5A, PDE6H, PDE3B, PDE1C, PDE9A, PDE7B, PDE3A, PDE4B, PDE6G, PDE2A, PDE7A, GUK1, ATIC, IMPDH1, IMPDH2, ADSS2, ADSS1, GMPS, AMPD2, AMPD1, AMPD3, APRT, ITPA, PKM, PKLR, PPAT, TNRC6B, ADSL, HPRT1, GMPR2, GMPR, ACADVL, ACOX3, ACADM, ACAD8, ACAD9, ADA2, ADA, HKDC1, HK1, HK2, HK3, GDA, XDH, PNP, DGUOK, RRM2B, TXN2, RRM1, RRM2, TXN, GART, PAICS, PFAS, UCK1, UCK2, UCKL1, ALLC, PRDX6, EPX, PXDN, LPO, NUDT5, ADPRM, NUDT9, NME3, NME4, NME7, NME6, NME1, NME2, ACP5, ACP2, ACP6, MPO, URAD

Subsystem: Purine metabolism